One subsystem of AGORA2 Helicobacter pylori SouthAfrica7, a genome-scale metabolic model of Helicobacter pylori SouthAfrica7, version 2.01: 8 reactions and 8 genes.
Reactions are grouped by the subsystem they have in other AGORA2 strains.

1. Ferrochelatase, Cytosol
   Fe2+ + Protoporphyrin → 2 H+ + Protoheme  (cytoplasm)
   Genes: HPSA_RS05035

2. glutamate-1-semialdehyde aminotransferase, EC 5.4.3.8
   L-Glutamate 1-semialdehyde ⇌ 5-Amino-4-oxopentanoate  (cytoplasm)
   Genes: HPSA_RS01525

3. Porphobilinogen Synthase, EC 4.2.1.24
   2 5-Amino-4-oxopentanoate → 2 H2O + H+ + Porphobilinogen  (cytoplasm)
   Genes: HPSA_RS00815

4. Hydroxymethylbilane Synthase, EC 2.5.1.61, 4.3.1.8
   H2O + 4 Porphobilinogen → Hydroxymethylbilane + 4 Ammonium  (cytoplasm)
   Genes: HPSA_RS01180

5. Uroporphyrinogen-Iii Synthase, EC 4.2.1.75
   Hydroxymethylbilane → H2O + Uroporphyrinogen III  (cytoplasm)
   Genes: HPSA_RS05830 or WP_001207085.1

6. Uroporphyrinogen Decarboxylase (Uroporphyrinogen Iii), EC 4.1.1.37
   4 H+ + Uroporphyrinogen III → 4 CO2 + Coproporphyrinogen III  (cytoplasm)
   Genes: HPSA_RS02760

7. Coproporphyrinogen Oxidase (O2 Required), EC 1.3.3.3
   Coproporphyrinogen III + 2 H+ + O2 → 2 CO2 + 2 H2O + Protoporphyrinogen IX  (cytoplasm)
   Genes: HPSA_RS05840

8. uroporphyrinogen decarboxylase (uroporphyrinogen I), EC 4.1.1.37
   UroporphyrinogenI + 4 H+ → 4 CO2 + Coproporphyrinogen I  (cytoplasm)
   Genes: HPSA_RS02760

Subsystem: Heme synthesis